One subsystem of Path2Models BMID000000140608, a genome-scale metabolic model of Streptococcus pyogenes serotype M4 (strain MGAS10750): 4 reactions and 7 genes.
The model assigns no subsystems; reactions are grouped by the KEGG pathway of their KEGG reaction, so a group may be only a fragment of its pathway. Arrows are two-way because the pipeline did not curate directions.

1. R05657, EC 2.1.1.-
   1-phenanthrol + CH3-R <=> L-argininium(1+) + 1-methoxyphenanthrene  (intracellular)
   Genes: MGAS10750_Spy0261 or MGAS10750_Spy0587 or MGAS10750_Spy1106 or MGAS10750_Spy1241 or MGAS10750_Spy1256 or MGAS10750_Spy1375

2. R09180, EC 2.1.1.-
   CH3-R + 1-Hydroxy-6-methoxypyrene <=> 1,6-Dimethoxypyrene + L-argininium(1+)  (intracellular)
   Genes: MGAS10750_Spy0261 or MGAS10750_Spy0587 or MGAS10750_Spy1106 or MGAS10750_Spy1241 or MGAS10750_Spy1256 or MGAS10750_Spy1375

3. R07687, EC 1.14.-.-
   2 H(+) + dioxygen + acene + 2 e(-) <=> Anthracene-9,10-dihydrodiol  (intracellular)
   Genes: MGAS10750_Spy1081

4. R09177, EC 2.1.1.-
   H(+) + S-adenosyl-L-homocysteine + 1-Methoxypyrene <=> S-adenosyl-L-methionine + 1-Hydroxypyrene  (intracellular)
   Genes: MGAS10750_Spy0261 or MGAS10750_Spy0587 or MGAS10750_Spy1106 or MGAS10750_Spy1241 or MGAS10750_Spy1256 or MGAS10750_Spy1375

Genes: MGAS10750_Spy0261, MGAS10750_Spy0587, MGAS10750_Spy1106, MGAS10750_Spy1241, MGAS10750_Spy1256, MGAS10750_Spy1375, MGAS10750_Spy1081

Subsystem: Polycyclic aromatic hydrocarbon degradation